Organism: Homo sapiens
Category: Metabolic

## Description
A triglyceride (TG, triacylglycerol, TAG, or triacylglyceride) is an ester derived from glycerol and three fatty acids. Triglycerides are the main constituents of body fat in humans and other animals, as well as vegetable fat. They are also present in the blood to enable the bidirectional transference of adipose fat and blood glucose from the liver, and are a major component of human skin oils. (Wikipedia) De novo biosynthesis of triglycerides is also known as the phosphatidic acid pathway, and it is mainly associated with the liver and adipose tissue. All membrane-localized enzymes are coloured dark green in the image. First, dihydroxyacetone phosphate (or glycerone phosphate) from glycolysis is used by the cytosolic enzyme glycerol-3-phosphate dehydrogenase [NAD(+)] to synthesize sn-glycerol 3-phosphate. Second, the mitochondrial outer membrane enzyme glycerol-3-phosphate acyltransferase esterifies an acyl-group to the sn-1 position of sn-glycerol 3-phosphate to form 1-acyl-sn-glycerol 3-phosphate (lysophosphatidic acid or LPA). The next three steps are localized to the endoplasmic reticulum membrane. The enzyme 1-acyl-sn-glycerol-3-phosphate acyltransferase converts LPA into phosphatidic acid (1,2-diacyl-sn-glycerol 3-phosphate) by esterifying an acyl-group to the sn-2 position of the glycerol backbone. Next, magnesium-dependent phosphatidate phosphatase catalyzes the conversion of phosphatidic acid into diacylglycerol. Last, the enzyme diacylglycerol O-acyltransferase synthesizes triacylglycerol from diacylglycerol and a fatty acyl-CoA.

## Steps
1. NADH + Dihydroxyacetone phosphate + Hydrogen Ion => NAD + Glycerol 3-phosphate; enzyme: Glycerol-3-phosphate dehydrogenase [NAD(+)], cytoplasmic (GPD1)
2. Isotetracosanoyl-CoA + Glycerol 3-phosphate => Coenzyme A + LPA(i-24:0/0:0); enzyme: Glycerol-3-phosphate acyltransferase 1, mitochondrial (GPAM)
3. Isotetracosanoyl-CoA + LPA(i-24:0/0:0) => Coenzyme A + PA(i-24:0/i-24:0); enzyme: 1-acyl-sn-glycerol-3-phosphate acyltransferase alpha (AGPAT1)
4. Water + PA(i-24:0/i-24:0) => Phosphate + DG(i-24:0/i-24:0/0:0); enzyme: Phosphatidate phosphatase LPIN1 (LPIN1)
5. Anteisotridecanoyl-CoA + DG(i-24:0/i-24:0/0:0) => Coenzyme A + TG(i-24:0/i-24:0/a-13:0); enzyme: Diacylglycerol O-acyltransferase 1 (DGAT1)

## Linked pathways
Glycolysis via Dihydroxyacetone phosphate

## Proteins
Glycerol-3-phosphate acyltransferase 1, mitochondrial (GPAM, Q9HCL2); Glycerol-3-phosphate dehydrogenase [NAD(+)], cytoplasmic (GPD1, P21695); 1-acyl-sn-glycerol-3-phosphate acyltransferase alpha (AGPAT1, Q99943); Diacylglycerol O-acyltransferase 1 (DGAT1, O75907); Phosphatidate phosphatase LPIN1 (LPIN1, Q14693)

## Metabolites
Anteisotridecanoyl-CoA; Coenzyme A; DG(i-24:0/i-24:0/0:0); Dihydroxyacetone phosphate; Glycerol 3-phosphate; Hydrogen Ion; Isotetracosanoyl-CoA; LPA(i-24:0/0:0); NAD; NADH; PA(i-24:0/i-24:0); Phosphate; TG(i-24:0/i-24:0/a-13:0); Water

## References
PMID 18238778, PMID 21873652, PMID 16214399, PMID 8944226, PMID 24549054, PMID 7772607, PMID 14702039, PMID 17974005

Pathway: De Novo Triacylglycerol Biosynthesis TG(i-24:0/i-24:0/a-13:0) (SMP0043305, PW044209)